Path2Models BMID000000141008: Xylene degradation
Organism: Yersinia enterocolitica serotype O:8 / biotype 1B (strain 8081)
4 reactions and 4 genes.
The model assigns no subsystems; reactions are grouped by the KEGG pathway of their KEGG reaction, so a group may be only a fragment of its pathway. Arrows are two-way because the pipeline did not curate directions.

1. acetaldehyde:NAD+ oxidoreductase (CoA-acetylating) (MNXR353_i), EC 1.2.1.10
   H(+) + NADH(2-) + acetyl-CoA(4-) ⇌ CoA + acetaldehyde + NAD(+)  (intracellular)
   Genes: YE2238
   KEGG R00228

2. propanal:NAD+ oxidoreductase (CoA-acylating) (MNXR3606_i), EC 1.2.1.10, 1.2.1.27
   H(+) + NADH(2-) + propionyl-CoA(4-) ⇌ CoA + NAD(+) + propanal  (intracellular)
   Genes: YE2741
   KEGG R09097

3. R05247 (MNXR15981_i), EC 1.13.11.-, 1.14.12.-
   H(+) + NADH(2-) + dioxygen + p-cumate ⇌ cis-5,6-dihydroxy-4-isopropylcyclohexa-1,3-dienecarboxylate + NAD(+)  (intracellular)
   Genes: YE3418
   KEGG R05247

4. 2-Hydroxy-5-methyl-cis,cis-muconate 2-Oxo-5-methyl-cis-muconate isomerase (MNXR30526_i), EC 5.3.2.-
   2-Hydroxy-5-methyl-cis,cis-muconate ⇌ 5-methyl-2-oxo-3-hexene-1,6-dioate  (intracellular)
   Genes: YE4064
   KEGG R05389